wProt1 (hongzhonglu/digital_cell_course): MAPK signaling pathway - yeast
Organism: Saccharomyces cerevisiae S288C
30 reactions and 13 genes.
The model file names no subsystems; reactions are grouped by the subsystem or pathway that their identifiers have in BiGG, VMH, KEGG or MetaCyc, so a group may be only a fragment of its pathway.

reaction | equation | compartment | EC | gene rule | PMID
arm_r_0005: 1,3-beta-glucan synthase (arm) | UDP-D-glucose → pmet_r_0005 | cytoplasm | - | GSC2 [YGR032W] or FKS3 [YMR306W] or (FKS1 [YLR342W] and ELO2 [YCR034W]) | -
r_0255No1: catalase (No1) | 2 hydrogen peroxide + 3.26797e-10 prot_P06115 → 2 H2O + oxygen | cytoplasm | - | CTT1 [YGR088W] | -
r_0256No1: catalase (No1) | 2 hydrogen peroxide [peroxisome] + 3.26797e-10 prot_P15202 [cytoplasm] → 2 H2O [peroxisome] + oxygen [peroxisome] | several | - | CTA1 [YDR256C] | -
arm_r_0491: glycerol-3-phosphate dehydrogenase (NAD) (arm) | dihydroxyacetone phosphate + H+ + NADH → pmet_r_0491 | cytoplasm | - | GPD1 [YDL022W] or GPD2 [YOL059W] | -
r_0492No1: glycerol-3-phosphate dehydrogenase (NAD) (No1) | dihydroxyacetone phosphate [mitochondrion] + H+ [mitochondrion] + NADH [mitochondrion] + 2.45821e-06 prot_P41911 [cytoplasm] → glycerol 3-phosphate [mitochondrion] + NAD [mitochondrion] | several | - | GPD2 [YOL059W] | -
arm_r_0688: L-lactaldehyde:NADP+ 1-oxidoreductase (arm) | H+ + methylglyoxal + NADPH → pmet_r_0688 | cytoplasm | - | GRE3 [YHR104W] or GRE2 [YOL151W] | -
arm_r_2820: phosphatidylinositol 4-kinase (1-16:0, 2-16:1), cell envelope (arm) | ATP + 1-phosphatidyl-1D-myo-inositol (1-16:0, 2-16:1) → pmet_r_2820 | cell envelope | - | LSB6 [YJL100W] or STT4 [YLR305C] | -
arm_r_2821: phosphatidylinositol 4-kinase (1-16:1, 2-16:1), cell envelope (arm) | ATP + 1-phosphatidyl-1D-myo-inositol (1-16:1, 2-16:1) → pmet_r_2821 | cell envelope | - | LSB6 [YJL100W] or STT4 [YLR305C] | -
arm_r_2822: phosphatidylinositol 4-kinase (1-18:0, 2-16:1), cell envelope (arm) | ATP + 1-phosphatidyl-1D-myo-inositol (1-18:0, 2-16:1) → pmet_r_2822 | cell envelope | - | LSB6 [YJL100W] or STT4 [YLR305C] | -
arm_r_2823: phosphatidylinositol 4-kinase (1-18:1, 2-16:1), cell envelope (arm) | ATP + 1-phosphatidyl-1D-myo-inositol (1-18:1, 2-16:1) → pmet_r_2823 | cell envelope | - | LSB6 [YJL100W] or STT4 [YLR305C] | -
arm_r_2824: phosphatidylinositol 4-kinase (1-16:0, 2-18:1), cell envelope (arm) | ATP + 1-phosphatidyl-1D-myo-inositol (1-16:0, 2-18:1) → pmet_r_2824 | cell envelope | - | LSB6 [YJL100W] or STT4 [YLR305C] | -
arm_r_2825: phosphatidylinositol 4-kinase (1-16:1, 2-18:1), cell envelope (arm) | ATP + 1-phosphatidyl-1D-myo-inositol (1-16:1, 2-18:1) → pmet_r_2825 | cell envelope | - | LSB6 [YJL100W] or STT4 [YLR305C] | -
arm_r_2826: phosphatidylinositol 4-kinase (1-18:0, 2-18:1), cell envelope (arm) | ATP + 1-phosphatidyl-1D-myo-inositol (1-18:0, 2-18:1) → pmet_r_2826 | cell envelope | - | LSB6 [YJL100W] or STT4 [YLR305C] | -
arm_r_2827: phosphatidylinositol 4-kinase (1-18:1, 2-18:1), cell envelope (arm) | ATP + 1-phosphatidyl-1D-myo-inositol (1-18:1, 2-18:1) → pmet_r_2827 | cell envelope | - | LSB6 [YJL100W] or STT4 [YLR305C] | -
r_2860No1: PI 4-P 5-kinase (1-16:0, 2-16:1), nucleus (No1) | ATP [nucleus] + 1-phosphatidyl-1D-myo-inositol 4-phosphate (1-16:0, 2-16:1) [nucleus] + 0.000155253 prot_P38994 [cytoplasm] → ADP [nucleus] + H+ [nucleus] + 1-phosphatidyl-1D-myo-inositol 4,5-bisphosphate (1-16:0, 2-16:1) [nucleus] | several | - | MSS4 [YDR208W] | -
r_2861No1: PI 4-P 5-kinase (1-16:1, 2-16:1), nucleus (No1) | ATP [nucleus] + 1-phosphatidyl-1D-myo-inositol 4-phosphate (1-16:1, 2-16:1) [nucleus] + 0.000155253 prot_P38994 [cytoplasm] → ADP [nucleus] + H+ [nucleus] + 1-phosphatidyl-1D-myo-inositol 4,5-bisphosphate (1-16:1, 2-16:1) [nucleus] | several | - | MSS4 [YDR208W] | -
r_2862No1: PI 4-P 5-kinase (1-18:0, 2-16:1), nucleus (No1) | ATP [nucleus] + 1-phosphatidyl-1D-myo-inositol 4-phosphate (1-18:0, 2-16:1) [nucleus] + 0.000155253 prot_P38994 [cytoplasm] → ADP [nucleus] + H+ [nucleus] + 1-phosphatidyl-1D-myo-inositol 4,5-bisphosphate (1-18:0, 2-16:1) [nucleus] | several | - | MSS4 [YDR208W] | -
r_2863No1: PI 4-P 5-kinase (1-18:1, 2-16:1), nucleus (No1) | ATP [nucleus] + 1-phosphatidyl-1D-myo-inositol 4-phosphate (1-18:1, 2-16:1) [nucleus] + 0.000155253 prot_P38994 [cytoplasm] → ADP [nucleus] + H+ [nucleus] + 1-phosphatidyl-1D-myo-inositol 4,5-bisphosphate (1-18:1, 2-16:1) [nucleus] | several | - | MSS4 [YDR208W] | -
r_2864No1: PI 4-P 5-kinase (1-16:0, 2-18:1), nucleus (No1) | ATP [nucleus] + 1-phosphatidyl-1D-myo-inositol 4-phosphate (1-16:0, 2-18:1) [nucleus] + 0.000155253 prot_P38994 [cytoplasm] → ADP [nucleus] + H+ [nucleus] + 1-phosphatidyl-1D-myo-inositol 4,5-bisphosphate (1-16:0, 2-18:1) [nucleus] | several | - | MSS4 [YDR208W] | -
r_2865No1: PI 4-P 5-kinase (1-16:1, 2-18:1), nucleus (No1) | ATP [nucleus] + 1-phosphatidyl-1D-myo-inositol 4-phosphate (1-16:1, 2-18:1) [nucleus] + 0.000155253 prot_P38994 [cytoplasm] → ADP [nucleus] + H+ [nucleus] + 1-phosphatidyl-1D-myo-inositol 4,5-bisphosphate (1-16:1, 2-18:1) [nucleus] | several | - | MSS4 [YDR208W] | -
r_2866No1: PI 4-P 5-kinase (1-18:0, 2-18:1), nucleus (No1) | ATP [nucleus] + 1-phosphatidyl-1D-myo-inositol 4-phosphate (1-18:0, 2-18:1) [nucleus] + 0.000155253 prot_P38994 [cytoplasm] → ADP [nucleus] + H+ [nucleus] + 1-phosphatidyl-1D-myo-inositol 4,5-bisphosphate (1-18:0, 2-18:1) [nucleus] | several | - | MSS4 [YDR208W] | -
r_2867No1: PI 4-P 5-kinase (1-18:1, 2-18:1), nucleus (No1) | ATP [nucleus] + 1-phosphatidyl-1D-myo-inositol 4-phosphate (1-18:1, 2-18:1) [nucleus] + 0.000155253 prot_P38994 [cytoplasm] → ADP [nucleus] + H+ [nucleus] + 1-phosphatidyl-1D-myo-inositol 4,5-bisphosphate (1-18:1, 2-18:1) [nucleus] | several | - | MSS4 [YDR208W] | -
r_2868No1: PI 4-P 5-kinase (1-16:0, 2-16:1), cell envelope (No1) | ATP [cell envelope] + 1-phosphatidyl-1D-myo-inositol 4-phosphate (1-16:0, 2-16:1) [cell envelope] + 0.000155253 prot_P38994 [cytoplasm] → H+ [cell envelope] + ADP [cell envelope] + 1-phosphatidyl-1D-myo-inositol 4,5-bisphosphate (1-16:0, 2-16:1) [cell envelope] | several | - | MSS4 [YDR208W] | -
r_2869No1: PI 4-P 5-kinase (1-16:1, 2-16:1), cell envelope (No1) | ATP [cell envelope] + 1-phosphatidyl-1D-myo-inositol 4-phosphate (1-16:1, 2-16:1) [cell envelope] + 0.000155253 prot_P38994 [cytoplasm] → H+ [cell envelope] + ADP [cell envelope] + 1-phosphatidyl-1D-myo-inositol 4,5-bisphosphate (1-16:1, 2-16:1) [cell envelope] | several | - | MSS4 [YDR208W] | -
r_2870No1: PI 4-P 5-kinase (1-18:0, 2-16:1), cell envelope (No1) | ATP [cell envelope] + 1-phosphatidyl-1D-myo-inositol 4-phosphate (1-18:0, 2-16:1) [cell envelope] + 0.000155253 prot_P38994 [cytoplasm] → H+ [cell envelope] + ADP [cell envelope] + 1-phosphatidyl-1D-myo-inositol 4,5-bisphosphate (1-18:0, 2-16:1) [cell envelope] | several | - | MSS4 [YDR208W] | -
r_2871No1: PI 4-P 5-kinase (1-18:1, 2-16:1), cell envelope (No1) | ATP [cell envelope] + 1-phosphatidyl-1D-myo-inositol 4-phosphate (1-18:1, 2-16:1) [cell envelope] + 0.000155253 prot_P38994 [cytoplasm] → H+ [cell envelope] + ADP [cell envelope] + 1-phosphatidyl-1D-myo-inositol 4,5-bisphosphate (1-18:1, 2-16:1) [cell envelope] | several | - | MSS4 [YDR208W] | -
r_2872No1: PI 4-P 5-kinase (1-16:0, 2-18:1), cell envelope (No1) | ATP [cell envelope] + 1-phosphatidyl-1D-myo-inositol 4-phosphate (1-16:0, 2-18:1) [cell envelope] + 0.000155253 prot_P38994 [cytoplasm] → H+ [cell envelope] + ADP [cell envelope] + 1-phosphatidyl-1D-myo-inositol 4,5-bisphosphate (1-16:0, 2-18:1) [cell envelope] | several | - | MSS4 [YDR208W] | -
r_2873No1: PI 4-P 5-kinase (1-16:1, 2-18:1), cell envelope (No1) | ATP [cell envelope] + 1-phosphatidyl-1D-myo-inositol 4-phosphate (1-16:1, 2-18:1) [cell envelope] + 0.000155253 prot_P38994 [cytoplasm] → H+ [cell envelope] + ADP [cell envelope] + 1-phosphatidyl-1D-myo-inositol 4,5-bisphosphate (1-16:1, 2-18:1) [cell envelope] | several | - | MSS4 [YDR208W] | -
r_2874No1: PI 4-P 5-kinase (1-18:0, 2-18:1), cell envelope (No1) | ATP [cell envelope] + 1-phosphatidyl-1D-myo-inositol 4-phosphate (1-18:0, 2-18:1) [cell envelope] + 0.000155253 prot_P38994 [cytoplasm] → H+ [cell envelope] + ADP [cell envelope] + 1-phosphatidyl-1D-myo-inositol 4,5-bisphosphate (1-18:0, 2-18:1) [cell envelope] | several | - | MSS4 [YDR208W] | -
r_2875No1: PI 4-P 5-kinase (1-18:1, 2-18:1), cell envelope (No1) | ATP [cell envelope] + 1-phosphatidyl-1D-myo-inositol 4-phosphate (1-18:1, 2-18:1) [cell envelope] + 0.000155253 prot_P38994 [cytoplasm] → H+ [cell envelope] + ADP [cell envelope] + 1-phosphatidyl-1D-myo-inositol 4,5-bisphosphate (1-18:1, 2-18:1) [cell envelope] | several | - | MSS4 [YDR208W] | -